Lactobacillus taiwanensis strain 114e (Tjmoutinho/Lactobacillus): Atrazine degradation
Organism: Lactobacillus taiwanensis
4 reactions and 3 genes.
The model file names no subsystems; reactions are grouped by the subsystem or pathway that their identifiers have in BiGG, VMH, KEGG or MetaCyc, so a group may be only a fragment of its pathway.

1. rxn04779, EC 3.5.4.-
   H2O + H+ + Cyromazine ⇌ NH3 + N-Cyclopropylammeline  (cytosol)
   Genes: 508451_._14_._peg_._217

2. rxn04780, EC 3.5.4.-
   H2O + H+ + N-Cyclopropylammeline ⇌ NH3 + N-Cyclopropylammelide  (cytosol)
   Genes: 508451_._14_._peg_._217

3. rxn04781, EC 3.5.4.-
   H2O + H+ + N-Cyclopropylammelide ⇌ Cyanuric acid + Cyclopropylamine  (cytosol)
   Genes: 508451_._14_._peg_._217

4. biuret amidohydrolase, EC 3.5.1.84
   H2O + Biuret ⇌ NH3 + Allophanate  (cytosol)
   Genes: 508451_._14_._peg_._486 or 508451_._14_._peg_._806

Genes: 508451_._14_._peg_._217, 508451_._14_._peg_._486, 508451_._14_._peg_._806